iCTH754 (maranasgroup/iCTH669): genome-scale metabolic model of an organism or community that the file does not name
File iCTH754.sbml in the GitHub repository maranasgroup/iCTH669.
This genome-scale model of Clostridium thermocellum is built upon the genome-scale model presented in:
Title: Development of a Genome-Scale Metabolic Model of Clostridium thermocellum and Its Applications for Integration of Multi-Omics Datasets and Computational Strain Design
Authors: Garcia, Sergio; Thompson, R. Adam; Giannone, Richard J.; Dash, Satyakam; Maranas, Costas D. ; and Trinh, Cong T.
Journal: Fronteirs in Bioengineering and Biotechnology
This new model is named iCTH741, as indicated above.
KEGG genome identifier: T00474

The model has 924 reactions, 836 metabolites and 764 genes. Metabolites by compartment: cytosol 759, extracellular space 77.
The model file names no subsystems; reactions are grouped by the subsystem or pathway that their identifiers have in BiGG, VMH, KEGG or MetaCyc, so a group may be only a fragment of its pathway.

Subsystems (reactions, genes):
- Exchange and demand reactions: 78, 0
- Cofactor and Prosthetic Group Biosynthesis: 69, 82
- Nucleotide Salvage Pathway: 69, 34
- Reactions with no subsystem: 64, 118
- Transport: 56, 122
- Cell Envelope Biosynthesis: 46, 33
- Alternate Carbon Metabolism: 32, 33
- Arginine and proline metabolism: 23, 28
- tRNA charging: 20, 21
- Purine and Pyrimidine Biosynthesis: 19, 20
- Pyrimidine metabolism: 18, 5
- Glycolysis / Gluconeogenesis: 14, 25
- Histidine metabolism: 14, 15
- Cysteine Metabolism: 13, 19
- Tyrosine, Tryptophan, and Phenylalanine Metabolism: 13, 20
- Valine, leucine, and isoleucine metabolism: 12, 12
- Transport, extracellular: 12, 29
- Methionine Metabolism: 12, 15
- Membrane Lipid Metabolism: 11, 7
- Phenylalanine, tyrosine and tryptophan biosynthesis: 10, 12
- Biotin metabolism: 10, 6
- Threonine and Lysine Metabolism: 9, 12
- Pyruvate metabolism: 8, 8
- Folate biosynthesis: 8, 4
- Folate Metabolism: 8, 6
- ATP-driven transport: 8, 15
- Amino sugar and nucleotide sugar metabolism: 7, 8
- Fructose and mannose metabolism: 7, 9
- Valine, leucine and isoleucine biosynthesis: 7, 10
- Limonene and pinene degradation: 7, 8
- Purine metabolism: 6, 8
- Fatty acid biosynthesis: 6, 9
- Naphthalene degradation: 6, 4
- NAD Metabolism: 5, 5
- Citric Acid Cycle: 5, 6
- Alanine and Aspartate Metabolism: 5, 14
- Pantothenate and CoA biosynthesis: 5, 3
- Propanoate metabolism: 5, 12
- One carbon pool by folate: 5, 4
- Pentose phosphate pathway: 5, 7
- Phenylalanine metabolism: 5, 4
- Peptidoglycan biosynthesis: 5, 2
- Complex Alcohol Metabolism: 5, 1
- Glutamate metabolism: 4, 14
- Glycine and Serine Metabolism: 4, 5
- Aminosugar metabolism: 4, 8
- Glycine, serine and threonine metabolism: 4, 7
- Glycerophospholipid metabolism: 4, 3
- Butanoate metabolism: 4, 5
- Amino Acid Metabolism: 4, 6
- Lysine biosynthesis: 4, 4
- Valine, leucine and isoleucine degradation: 4, 2
- Peptidoglycan Metabolism: 4, 2
- Biosynthesis of steroids: 4, 5
- Central Metabolism: 3, 15
- Citrate cycle (TCA cycle): 3, 4
- Galactose metabolism: 3, 3
- Nucleotides: 3, 4
- Glycerolipid metabolism: 3, 2
- Nicotinate and nicotinamide metabolism: 3, 2
- Terpenoid backbone biosynthesis: 3, 4
- Drug metabolism - other enzymes: 3, 3
- Anaplerotic Reactions: 2, 2
- Aminosugars metabolism: 2, 2
- Thiamine metabolism: 2, 1
- Pentose and glucuronate interconversions: 2, 2
- Energy Metabolism: 2, 2
- Oxidative Phosphorylation: 2, 5
- Cysteine and methionine metabolism: 2, 4
- Tryptophan metabolism: 2, 1
- Penicillin and cephalosporin biosynthesis: 2, 1
- Porphyrin and chlorophyll metabolism: 2, 2
- Benzoate degradation: 2, 3
- Aminobenzoate degradation: 2, 5
- Vitamins and Cofactor Biosynthesis: 2, 1
- Tropane, piperidine and pyridine alkaloid biosynthesis: 2, 5
- Bisphenol degradation: 2, 4
- Cofactor biosynthesis: Thiamine (B1): 2, 4
- Lipopolysaccharide Biosynthesis / Recycling: 2, 1
- Methanogenesis: 2, 3
- Exchange Flux: 2, 0
- Glycolysis / Gluconeogenesis;Alanine and aspartate metabolism: 1, 3
- Glutamate metabolism;Nitrogen metabolism: 1, 5
- UREA CYCLE: 1, 7
- Nitrite metabolism: 1, 1
- Glutathione metabolism: 1, 0
- TCA cycle: 1, 3
- Alanine, aspartate and glutamate metabolism: 1, 1
- Nucleotide Metabolism: 1, 1
- Glyoxylate Metabolism: 1, 1
- superpathway of L-methionine biosynthesis (by sulfhydrylation): 1, 3
- Sulfur metabolism: 1, 2
- Biosynthesis of 12-, 14- and 16-membered macrolides: 1, 1
- Cellulose Metabolism: 1, 1
- Methionine and cysteine metabolism: 1, 3
- N-Glycan biosynthesis: 1, 3
- Methylglyoxal Metabolism: 1, 1
- Zeatin biosynthesis: 1, 1
- Fatty acid activation: 1, 1
- Glycine, serine and threonine metabolism;Lysine biosynthesis: 1, 2
- Murein Biosynthesis: 1, 2
- Pyrimidine Biosynthesis: 1, 2
- Glyoxylate and dicarboxylate metabolism: 1, 1
- Urea cycle and metabolism of amino groups: 1, 1
- Cholesterol metabolism: 1, 1
- L-lysine biosynthesis I: 1, 1
- Urea cycle/amino group metabolism: 1, 1
- Carbohydrate Metabolism: 1, 0
- Cofactor and Prosthetic Group Biosynthesis, Pantothenate and CoA Biosynthesis: 1, 1
- Energy Production and Conversion: 1, 2
- Lysine degradation: 1, 1
- Sphingolipid metabolism: 1, 1
- Purine metabolism (De novo): 1, 1
- CoA Biosynthesis: 1, 1
- Tetrahydrobiopterin: 1, 1
- gallate degradation II: 1, 3
- Riboflavin metabolism: 1, 1
- lactose degradation II: 1, 1
- Tyrosine metabolism: 1, 1
- Cyanoamino acid metabolism: 1, 3
- Stilbene, coumarine and lignin biosynthesis: 1, 3
- Respiration: 1, 3
- Cofactor biosynthesis: Vitamin B6: 1, 1
- Vitamin B12 metabolism: 1, 1
- Phenylpropanoid biosynthesis: 1, 1
- Caprolactam degradation: 1, 4
- thiazole biosynthesis II (aerobic bacteria): 1, 1
- molybdenum cofactor biosynthesis: 1, 1
- Fatty acid synthesis: 1, 2
- Geraniol degradation: 1, 1
- ribose phosphorylation: 1, 1
- Methane metabolism: 1, 1
- Hydrogen production: 1, 8
- iron reduction and absorption: 1, 0
- Nucleotide sugar metabolism: 1, 0
- Aromatic Compounds Degradation, Phenylacetyl CoA Catabolom: 1, 0
- Starch and sucrose metabolism: 1, 0
- Biosynthesis of unsaturated fatty acids: 1, 1
- Cell Wall/Membrane/Envelope Metabolism: 1, 0
- Teichoic acid biosynthesis: 1, 0
- Biomass and maintenance functions: 1, 0
- sedoheptulose bisphosphate bypass: 1, 1
- Alternate Carbon and Nitrogen source, D Amino acids Metabolism: 1, 0
- Redox Metabolism: 1, 1
- Cofactor biosynthesis: Biotin biosynthesis: 1, 2
- (aminomethyl)phosphonate degradation: 1, 1
- Transport of unknown mechanism: 1, 1

Biomass reaction C. therm biomass objective function for cellulose grown cultures, protein content: 0.382549 L Alanyl tRNA c + 0.133158 L Arginyl tRNA c + 0.218144 Asn tRNAAsn c + 0.230312 L Aspartyl tRNAAsp c + 0.0516767 L Cysteinyl tRNACys c + 0.278629 L Glutamyl tRNA Glu c + 0.0938856 Gln tRNAGln c + 0.475572 Glycyl tRNAGly c + 0.0492039 L Histidyl tRNAHis c + 0.345599 L Isoleucyl tRNAIle c + 0.35252 L Leucyl tRNA c + 0.293862 L Lysine tRNA Lys c + 0.0898997 L Methionyl tRNA c + 0.137072 L Phenylalanyl tRNAPhe c + 0.157368 L Prolyl tRNAPro c + 0.307287 L Seryl tRNASer c + 0.226215 L Threonyl tRNAThr c + 0.0231846 L Tryptophanyl tRNATrp c + 0.124636 L Tyrosyl tRNATyr c + 0.324388 L Valyl tRNAVal c + 6.409 H2O_c + 6.409 ATP_c => 6.409 AMP_c + 6.409 H plus c + 6.409 PPi_c + biomass sub-pseudometabolite, protein component + 0.382549 tRNAAla_c + 0.133158 tRNAArg_c + 0.218144 tRNAAsn_c + 0.230312 tRNAAsp_c + 0.0516767 tRNACys_c + 0.278629 tRNA Glu c + 0.0938856 tRNAGln_c + 0.475572 tRNAGly_c + 0.0492039 tRNAHis_c + 0.345599 tRNAIle_c + 0.35252 tRNALeu_c + 0.293862 tRNALys_c + 0.0898997 tRNAMet_c + 0.137072 tRNAPhe_c + 0.157368 tRNAPro_c + 0.307287 tRNASer_c + 0.226215 tRNAThr_c + 0.0231846 tRNATrp_c + 0.124636 tRNATyr_c + 0.324388 tRNAVal_c

Biomass reaction C. therm biomass objective function for cellulose grown cultures, neucleic acid synthesis: 0.0271401 dATP_c + 0.0161971 dCTP_c + 0.0142218 dGTP_c + 0.0279471 TTP_c + 0.0425729 CTP_c + 0.037417 GTP_c + 0.0663364 UTP_c + 0.502 H2O_c + 0.270168 ATP_c => 0.208687 AMP_c + 0.502 H plus c + 0.502 PPi_c + biomass sub-pseudometabolite, neucleic acid component